Biosynthesis of secondary metabolites - Haloprofundus sp. MHR1 (part 1 of 2)
KEGG pathway halm01110
Organism: Haloprofundus sp. MHR1 (Prokaryotes > Archaea > Methanobacteriota > Haloprofundus)
The steps and any description are KEGG's general ones. This genome's genes are matched to them by orthology.
Class: Pathway map

Valine/isoleucine biosynthesis, pyruvate => valine / 2-oxobutanoate => isoleucine (module M00019, complete in this genome):
(1) Pyruvate <=> (S)-2-Acetolactate. (S)-2-Acetolactate + CO2 <=> 2 Pyruvate (R00226, EC 2.2.1.6). Catalysed by acetolactate synthase I/II/III large subunit: ilvB (FCF25_14440), FCF25_14705; acetolactate synthase I/III small subunit: ilvN (FCF25_14435).
(2) (S)-2-Acetolactate <=> 3-Hydroxy-3-methyl-2-oxobutanoic acid (R05071, EC 1.1.1.86). Catalysed by ketol-acid reductoisomerase: ilvC (FCF25_00555), ilvC (FCF25_14430).
(3) 3-Hydroxy-3-methyl-2-oxobutanoic acid <=> (R)-2,3-Dihydroxy-3-methylbutanoate. (R)-2,3-Dihydroxy-3-methylbutanoate + NADP+ <=> 3-Hydroxy-3-methyl-2-oxobutanoic acid + NADPH + H+ (R04440, EC 1.1.1.86). Catalysed by ketol-acid reductoisomerase: ilvC.
  Alternative to steps 2-3: (S)-2-Acetolactate => (R)-2,3-Dihydroxy-3-methylbutanoate. (R)-2,3-Dihydroxy-3-methylbutanoate + NADP+ <=> (S)-2-Acetolactate + NADPH + H+ (R04439, EC 1.1.1.86). Catalysed by ketol-acid reductoisomerase: ilvC.
(4) (R)-2,3-Dihydroxy-3-methylbutanoate <=> 3-Methyl-2-oxobutanoic acid. (R)-2,3-Dihydroxy-3-methylbutanoate <=> 3-Methyl-2-oxobutanoic acid + H2O (R04441, EC 4.2.1.9). Catalysed by dihydroxy-acid dehydratase: ilvD (FCF25_03950).
(5) 3-Methyl-2-oxobutanoic acid <=> L-Valine. L-Valine + 2-Oxoglutarate <=> 3-Methyl-2-oxobutanoic acid + L-Glutamate (R01214, EC 2.6.1.42). Catalysed by branched-chain amino acid aminotransferase: FCF25_08490, FCF25_10950.
(6) New starting compound: 2-Oxobutanoate <=> (S)-2-Aceto-2-hydroxybutanoate. Pyruvate + 2-Oxobutanoate <=> (S)-2-Aceto-2-hydroxybutanoate + CO2 (R08648, EC 2.2.1.6). Catalysed by acetolactate synthase I/II/III large subunit: ilvB, FCF25_14705; acetolactate synthase I/III small subunit: ilvN.
(7) (S)-2-Aceto-2-hydroxybutanoate <=> (R)-3-Hydroxy-3-methyl-2-oxopentanoate (R05069, EC 1.1.1.86). Catalysed by ketol-acid reductoisomerase: ilvC.
(8) (R)-3-Hydroxy-3-methyl-2-oxopentanoate <=> (R)-2,3-Dihydroxy-3-methylpentanoate. (R)-2,3-Dihydroxy-3-methylpentanoate + NADP+ <=> (R)-3-Hydroxy-3-methyl-2-oxopentanoate + NADPH + H+ (R05068, EC 1.1.1.86). Catalysed by ketol-acid reductoisomerase: ilvC.
(9) (R)-2,3-Dihydroxy-3-methylpentanoate <=> (S)-3-Methyl-2-oxopentanoic acid. (R)-2,3-Dihydroxy-3-methylpentanoate <=> (S)-3-Methyl-2-oxopentanoic acid + H2O (R05070, EC 4.2.1.9). Catalysed by dihydroxy-acid dehydratase: ilvD.
(10) (S)-3-Methyl-2-oxopentanoic acid <=> L-Isoleucine. L-Isoleucine + 2-Oxoglutarate <=> (S)-3-Methyl-2-oxopentanoic acid + L-Glutamate (R02199, EC 2.6.1.42). Catalysed by branched-chain amino acid aminotransferase: FCF25_08490, FCF25_10950.

Histidine biosynthesis, PRPP => histidine (module M00026, complete in this genome):
(1) 5-Phospho-alpha-D-ribose 1-diphosphate <=> 1-(5-Phospho-D-ribosyl)-ATP. 1-(5-Phospho-D-ribosyl)-ATP + Diphosphate <=> ATP + 5-Phospho-alpha-D-ribose 1-diphosphate (R01071, EC 2.4.2.17). Catalysed by ATP phosphoribosyltransferase: FCF25_07450.
(2) 1-(5-Phospho-D-ribosyl)-ATP <=> Phosphoribosyl-AMP. 1-(5-Phospho-D-ribosyl)-ATP + H2O <=> Phosphoribosyl-AMP + Diphosphate (R04035, EC 3.6.1.31). Catalysed by phosphoribosyl-ATP pyrophosphohydrolase: hisE (FCF25_08115).
(3) Phosphoribosyl-AMP <=> 5-(5-Phospho-D-ribosylaminoformimino)-1-(5-phosphoribosyl)-imidazole-4-carboxamide. Phosphoribosyl-AMP + H2O <=> 5-(5-Phospho-D-ribosylaminoformimino)-1-(5-phosphoribosyl)-imidazole-4-carboxamide (R04037, EC 3.5.4.19). Catalysed by phosphoribosyl-AMP cyclohydrolase: hisI (FCF25_06395).
(4) 5-(5-Phospho-D-ribosylaminoformimino)-1-(5-phosphoribosyl)-imidazole-4-carboxamide <=> N-(5'-Phospho-D-1'-ribulosylformimino)-5-amino-1-(5''-phospho-D-ribosyl)-4-imidazolecarboxamide (R04640, EC 5.3.1.16). Catalysed by phosphoribosylformimino-5-aminoimidazole carboxamide ribotide isomerase: FCF25_06420.
(5) N-(5'-Phospho-D-1'-ribulosylformimino)-5-amino-1-(5''-phospho-D-ribosyl)-4-imidazolecarboxamide <=> D-erythro-1-(Imidazol-4-yl)glycerol 3-phosphate. N-(5'-Phospho-D-1'-ribulosylformimino)-5-amino-1-(5''-phospho-D-ribosyl)-4-imidazolecarboxamide + L-Glutamine <=> D-erythro-1-(Imidazol-4-yl)glycerol 3-phosphate + 1-(5'-Phosphoribosyl)-5-amino-4-imidazolecarboxamide + L-Glutamate (R04558, EC 4.3.2.10). Catalysed by imidazole glycerol-phosphate synthase subunit HisF: hisF (FCF25_12125); imidazole glycerol-phosphate synthase subunit HisH: hisH (FCF25_08185).
(6) D-erythro-1-(Imidazol-4-yl)glycerol 3-phosphate <=> 3-(Imidazol-4-yl)-2-oxopropyl phosphate. D-erythro-1-(Imidazol-4-yl)glycerol 3-phosphate <=> 3-(Imidazol-4-yl)-2-oxopropyl phosphate + H2O (R03457, EC 4.2.1.19). Catalysed by imidazoleglycerol-phosphate dehydratase: hisB (FCF25_06425).
(7) 3-(Imidazol-4-yl)-2-oxopropyl phosphate <=> L-Histidinol phosphate. L-Histidinol phosphate + 2-Oxoglutarate <=> 3-(Imidazol-4-yl)-2-oxopropyl phosphate + L-Glutamate (R03243, EC 2.6.1.9). Catalysed by histidinol-phosphate aminotransferase: FCF25_13085.
(8) L-Histidinol phosphate <=> L-Histidinol. L-Histidinol phosphate + H2O <=> L-Histidinol + Orthophosphate (R03013, EC 3.1.3.15). Catalysed by histidinol-phosphatase (PHP family): FCF25_02710.
(9) L-Histidinol <=> L-Histidinal. L-Histidinol + NAD+ <=> L-Histidinal + NADH + H+ (R03012, EC 1.1.1.23). Catalysed by histidinol dehydrogenase: hisD (FCF25_04635).
(10) L-Histidinal <=> L-Histidine. L-Histidinal + H2O + NAD+ <=> L-Histidine + NADH + H+ (R01163, EC 1.1.1.23). Catalysed by histidinol dehydrogenase: hisD.

C5 isoprenoid biosynthesis, mevalonate pathway, archaea (module M00849, complete in this genome):
(1) Acetyl-CoA <=> Acetoacetyl-CoA. 2 Acetyl-CoA <=> CoA + Acetoacetyl-CoA (R00238, EC 2.3.1.16, 2.3.1.9). Catalysed by acetyl-CoA C-acetyltransferase: FCF25_08295, FCF25_11160, FCF25_12435; acetyl-CoA acyltransferase: FCF25_00830.
(2) Acetoacetyl-CoA + Acetyl-CoA <=> (S)-3-Hydroxy-3-methylglutaryl-CoA. (S)-3-Hydroxy-3-methylglutaryl-CoA + CoA <=> Acetyl-CoA + H2O + Acetoacetyl-CoA (R01978, EC 2.3.3.10). Catalysed by hydroxymethylglutaryl-CoA synthase: FCF25_04300.
(3) (S)-3-Hydroxy-3-methylglutaryl-CoA <=> (R)-Mevalonate. (R)-Mevalonate + CoA + 2 NADP+ <=> (S)-3-Hydroxy-3-methylglutaryl-CoA + 2 NADPH + 2 H+ (R02082, EC 1.1.1.34). Catalysed by hydroxymethylglutaryl-CoA reductase (NADPH): hmgA (FCF25_02765).
(4) (R)-Mevalonate <=> (R)-5-Phosphomevalonate. ATP + (R)-Mevalonate <=> ADP + (R)-5-Phosphomevalonate (R02245, EC 2.7.1.36). Catalysed by mevalonate kinase: mvk (FCF25_05050).
(5) (R)-5-Phosphomevalonate <=> trans-Anhydromevalonate 5-phosphate. Reaction R12894. No gene is listed for this step.
(6) trans-Anhydromevalonate 5-phosphate <=> Isopentenyl phosphate. Reaction R12895. No gene is listed for this step.
  Alternative to steps 5-6: (R)-5-Phosphomevalonate <=> Isopentenyl phosphate. (R)-5-Phosphomevalonate + ATP <=> Isopentenyl phosphate + ADP + Orthophosphate + CO2 (R10561, EC 4.1.1.99). Catalysed by phosphomevalonate decarboxylase: mvaD (FCF25_13955).
(7) From the product of step 3: (R)-Mevalonate <=> (R)-Mevalonate 3-phosphate. Reaction R10779. No gene is listed for this step.
(8) (R)-Mevalonate 3-phosphate <=> (R)-Mevalonate 3,5-bisphosphate. Reaction R10780. No gene is listed for this step.
(9) (R)-Mevalonate 3,5-bisphosphate <=> Isopentenyl phosphate. Reaction R10781. No gene is listed for this step.
(10) Isopentenyl phosphate <=> Isopentenyl diphosphate. ATP + Isopentenyl phosphate <=> ADP + Isopentenyl diphosphate (R10093, EC 2.7.4.26). Catalysed by isopentenyl phosphate kinase: FCF25_05055.
(11) Isopentenyl diphosphate <=> Dimethylallyl diphosphate (R01123, EC 5.3.3.2). Catalysed by isopentenyl-diphosphate Delta-isomerase: FCF25_03905.

Tryptophan biosynthesis, chorismate => tryptophan (module M00023, complete in this genome):
(1) Chorismate <=> Anthranilate. Chorismate + Ammonia <=> Anthranilate + Pyruvate + H2O (R00985, EC 4.1.3.27). Catalysed by anthranilate synthase component I: trpE (FCF25_03250), FCF25_10940; anthranilate synthase component II: FCF25_03245, FCF25_10945. Alternatively: Chorismate + L-Glutamine <=> Anthranilate + Pyruvate + L-Glutamate (R00986, EC 4.1.3.27). Catalysed by anthranilate synthase component I: trpE, FCF25_10940; anthranilate synthase component II: FCF25_03245, FCF25_10945.
(2) Anthranilate <=> N-(5-Phospho-D-ribosyl)anthranilate. N-(5-Phospho-D-ribosyl)anthranilate + Diphosphate <=> Anthranilate + 5-Phospho-alpha-D-ribose 1-diphosphate (R01073, EC 2.4.2.18). Catalysed by anthranilate phosphoribosyltransferase: FCF25_02605, trpD (FCF25_03260).
(3) N-(5-Phospho-D-ribosyl)anthranilate <=> 1-(2-Carboxyphenylamino)-1-deoxy-D-ribulose 5-phosphate (R03509, EC 5.3.1.24). Catalysed by phosphoribosylanthranilate isomerase: FCF25_03255.
(4) 1-(2-Carboxyphenylamino)-1-deoxy-D-ribulose 5-phosphate <=> Indoleglycerol phosphate. 1-(2-Carboxyphenylamino)-1-deoxy-D-ribulose 5-phosphate <=> Indoleglycerol phosphate + CO2 + H2O (R03508, EC 4.1.1.48). Catalysed by indole-3-glycerol phosphate synthase: FCF25_10580.
(5) Indoleglycerol phosphate <=> L-Tryptophan. L-Serine + Indoleglycerol phosphate <=> L-Tryptophan + D-Glyceraldehyde 3-phosphate + H2O (R02722, EC 4.2.1.20). Catalysed by tryptophan synthase alpha chain: FCF25_10570; tryptophan synthase beta chain: trpB (FCF25_10575).

Threonine biosynthesis, aspartate => homoserine => threonine (module M00018, complete in this genome):
(1) L-Aspartate <=> 4-Phospho-L-aspartate. ATP + L-Aspartate <=> ADP + 4-Phospho-L-aspartate (R00480, EC 2.7.2.4). Catalysed by aspartate kinase: FCF25_06725.
(2) 4-Phospho-L-aspartate <=> L-Aspartate 4-semialdehyde. L-Aspartate 4-semialdehyde + Orthophosphate + NADP+ <=> 4-Phospho-L-aspartate + NADPH + H+ (R02291, EC 1.2.1.11). Catalysed by aspartate-semialdehyde dehydrogenase: asd (FCF25_04610).
(3) L-Aspartate 4-semialdehyde <=> L-Homoserine. L-Homoserine + NAD+ <=> L-Aspartate 4-semialdehyde + NADH + H+ (R01773, EC 1.1.1.3). Catalysed by homoserine dehydrogenase: FCF25_09110. Alternatively: L-Homoserine + NADP+ <=> L-Aspartate 4-semialdehyde + NADPH + H+ (R01775, EC 1.1.1.3). Catalysed by homoserine dehydrogenase: FCF25_09110.
(4) L-Homoserine <=> O-Phospho-L-homoserine. ATP + L-Homoserine <=> ADP + O-Phospho-L-homoserine (R01771, EC 2.7.1.39). Catalysed by homoserine kinase: FCF25_03545.
(5) O-Phospho-L-homoserine <=> L-Threonine. O-Phospho-L-homoserine + H2O <=> L-Threonine + Orthophosphate (R01466, EC 4.2.3.1). Catalysed by threonine synthase: FCF25_06560, thrC (FCF25_07200), FCF25_08425, FCF25_11045.

Bacterioruberin biosynthesis, archaea, lycopene => bacterioruberin (module M01041, complete in this genome):
(1) Lycopene <=> Dihydroisopentenyldehydrorhodopin. Dimethylallyl diphosphate + Lycopene + H2O <=> Dihydroisopentenyldehydrorhodopin + Diphosphate (R12285, EC 2.5.1.150). Catalysed by lycopene elongase/hydratase (dihydrobisanhydrobacterioruberin-forming): FCF25_03145.
(2) Dihydroisopentenyldehydrorhodopin <=> Isopentenyldehydrorhodopin. Dihydroisopentenyldehydrorhodopin + Acceptor <=> Isopentenyldehydrorhodopin + Reduced acceptor (R12708, EC 1.3.99.37). Catalysed by 1-hydroxy-2-isopentenylcarotenoid 3,4-desaturase: crtI (FCF25_03150).
(3) Isopentenyldehydrorhodopin <=> Dihydrobisanhydrobacterioruberin. Dimethylallyl diphosphate + Isopentenyldehydrorhodopin + H2O <=> Dihydrobisanhydrobacterioruberin + Diphosphate (R12286, EC 2.5.1.150). Catalysed by lycopene elongase/hydratase (dihydrobisanhydrobacterioruberin-forming): FCF25_03145.
(4) Dihydrobisanhydrobacterioruberin <=> Bisanhydrobacterioruberin. Dihydrobisanhydrobacterioruberin + Acceptor <=> Bisanhydrobacterioruberin + Reduced acceptor (R12709, EC 1.3.99.37). Catalysed by 1-hydroxy-2-isopentenylcarotenoid 3,4-desaturase: crtI.
(5) Bisanhydrobacterioruberin <=> Monoanhydrobacterioruberin. Monoanhydrobacterioruberin <=> Bisanhydrobacterioruberin + H2O (R12712, EC 4.2.1.161). Catalysed by bisanhydrobacterioruberin hydratase: FCF25_03140.
(6) Monoanhydrobacterioruberin <=> Bacterioruberin. Bacterioruberin <=> Monoanhydrobacterioruberin + H2O (R12711, EC 4.2.1.161). Catalysed by bisanhydrobacterioruberin hydratase: FCF25_03140.

Leucine biosynthesis, 2-oxoisovalerate => 2-oxoisocaproate (module M00432, complete in this genome):
(1) 3-Methyl-2-oxobutanoic acid + Acetyl-CoA <=> alpha-Isopropylmalate. alpha-Isopropylmalate + CoA <=> Acetyl-CoA + 3-Methyl-2-oxobutanoic acid + H2O (R01213, EC 2.3.3.13). Catalysed by 2-isopropylmalate synthase: FCF25_14445.
(2) alpha-Isopropylmalate <=> (2R,3S)-3-Isopropylmalate. alpha-Isopropylmalate <=> 2-Isopropylmaleate + H2O (R03968, EC 4.2.1.33). Catalysed by 3-isopropylmalate/(R)-2-methylmalate dehydratase large subunit: leuC (FCF25_14420); 3-isopropylmalate/(R)-2-methylmalate dehydratase small subunit: leuD (FCF25_14415). Then: (2R,3S)-3-Isopropylmalate <=> 2-Isopropylmaleate + H2O (R04001, EC 4.2.1.33). Catalysed by 3-isopropylmalate/(R)-2-methylmalate dehydratase large subunit: leuC; 3-isopropylmalate/(R)-2-methylmalate dehydratase small subunit: leuD.
(3) (2R,3S)-3-Isopropylmalate => 4-Methyl-2-oxopentanoate. (2R,3S)-3-Isopropylmalate + NAD+ <=> (2S)-2-Isopropyl-3-oxosuccinate + NADH + H+ (R04426, EC 1.1.1.85). Catalysed by 3-isopropylmalate dehydrogenase: FCF25_14410. Then: 4-Methyl-2-oxopentanoate + CO2 <=> (2S)-2-Isopropyl-3-oxosuccinate (R01652). Non-enzymatic.

C10-C20 isoprenoid biosynthesis, bacteria (module M00364, complete in this genome):
(1) Dimethylallyl diphosphate + Isopentenyl diphosphate <=> Geranyl diphosphate. Dimethylallyl diphosphate + Isopentenyl diphosphate <=> Diphosphate + Geranyl diphosphate (R01658, EC 2.5.1.1). Catalysed by geranylgeranyl diphosphate synthase, type I: FCF25_05270, FCF25_08030.
(2) Geranyl diphosphate + Isopentenyl diphosphate <=> trans,trans-Farnesyl diphosphate. Geranyl diphosphate + Isopentenyl diphosphate <=> Diphosphate + trans,trans-Farnesyl diphosphate (R02003, EC 2.5.1.10). Catalysed by geranylgeranyl diphosphate synthase, type I: FCF25_05270, FCF25_08030.
(3) trans,trans-Farnesyl diphosphate + Isopentenyl diphosphate <=> Geranylgeranyl diphosphate. trans,trans-Farnesyl diphosphate + Isopentenyl diphosphate <=> Diphosphate + Geranylgeranyl diphosphate (R02061, EC 2.5.1.29). Catalysed by geranylgeranyl diphosphate synthase, type I: FCF25_05270, FCF25_08030.

Cysteine biosynthesis, serine => cysteine (module M00021, complete in this genome):
(1) L-Serine <=> O-Acetyl-L-serine. L-Serine + Acetyl-CoA <=> O-Acetyl-L-serine + CoA (R00586, EC 2.3.1.30). Catalysed by serine O-acetyltransferase: cysE (FCF25_04160).
(2) O-Acetyl-L-serine + Hydrogen sulfide <=> L-Cysteine. O-Acetyl-L-serine + Hydrogen sulfide <=> L-Cysteine + Acetate (R00897, EC 2.5.1.47). Catalysed by cysteine synthase: FCF25_15210.

Lysine biosynthesis, DAP aminotransferase pathway, aspartate => lysine (module M00527, partly present):
(1) L-Aspartate <=> 4-Phospho-L-aspartate. Reaction R00480 (FCF25_06725), as in step 1 of module M00018.
(2) 4-Phospho-L-aspartate <=> L-Aspartate 4-semialdehyde. Reaction R02291 (asd), as in step 2 of module M00018.
(3) L-Aspartate 4-semialdehyde <=> (2S,4S)-4-Hydroxy-2,3,4,5-tetrahydrodipicolinate. L-Aspartate 4-semialdehyde + Pyruvate <=> (2S,4S)-4-Hydroxy-2,3,4,5-tetrahydrodipicolinate + H2O (R10147, EC 4.3.3.7). Catalysed by 4-hydroxy-tetrahydrodipicolinate synthase: FCF25_00930, FCF25_11675.
(4) (2S,4S)-4-Hydroxy-2,3,4,5-tetrahydrodipicolinate <=> 2,3,4,5-Tetrahydrodipicolinate. 2,3,4,5-Tetrahydrodipicolinate + NAD+ + H2O <=> (2S,4S)-4-Hydroxy-2,3,4,5-tetrahydrodipicolinate + NADH + H+ (R04198, EC 1.17.1.8). Catalysed by 4-hydroxy-tetrahydrodipicolinate reductase: dapB (FCF25_11680). Alternatively: 2,3,4,5-Tetrahydrodipicolinate + NADP+ + H2O <=> (2S,4S)-4-Hydroxy-2,3,4,5-tetrahydrodipicolinate + NADPH + H+ (R04199, EC 1.17.1.8). Catalysed by 4-hydroxy-tetrahydrodipicolinate reductase: dapB.
(5) 2,3,4,5-Tetrahydrodipicolinate <=> LL-2,6-Diaminoheptanedioate. Reaction R07613. No gene is listed for this step.
(6) LL-2,6-Diaminoheptanedioate <=> meso-2,6-Diaminoheptanedioate (R02735, EC 5.1.1.7). Catalysed by diaminopimelate epimerase: dapF (FCF25_11695).
(7) meso-2,6-Diaminoheptanedioate <=> L-Lysine. meso-2,6-Diaminoheptanedioate <=> L-Lysine + CO2 (R00451, EC 4.1.1.20). Catalysed by diaminopimelate decarboxylase: lysA (FCF25_11690).

Heme biosynthesis, plants and bacteria, glutamate => heme (module M00121, partly present):
(1) L-Glutamate <=> L-Glutamyl-tRNA(Glu). tRNA(Glu) + L-Glutamate + ATP <=> L-Glutamyl-tRNA(Glu) + Diphosphate + AMP (R05578, EC 6.1.1.17). Catalysed by glutamyl-tRNA synthetase: FCF25_05260.
(2) L-Glutamyl-tRNA(Glu) <=> (S)-4-Amino-5-oxopentanoate. L-Glutamyl-tRNA(Glu) + NADPH + H+ <=> (S)-4-Amino-5-oxopentanoate + tRNA(Glu) + NADP+ (R04109, EC 1.2.1.70). Catalysed by glutamyl-tRNA reductase: FCF25_03645.
(3) (S)-4-Amino-5-oxopentanoate <=> 5-Aminolevulinate. 5-Aminolevulinate <=> (S)-4-Amino-5-oxopentanoate (R02272, EC 5.4.3.8). Catalysed by glutamate-1-semialdehyde 2,1-aminomutase: FCF25_07070.
(4) 5-Aminolevulinate <=> Porphobilinogen. 2 5-Aminolevulinate <=> Porphobilinogen + 2 H2O (R00036, EC 4.2.1.24). Catalysed by porphobilinogen synthase: hemB (FCF25_07090).
(5) Porphobilinogen <=> Hydroxymethylbilane. 4 Porphobilinogen + H2O <=> Hydroxymethylbilane + 4 Ammonia (R00084, EC 2.5.1.61). Catalysed by hydroxymethylbilane synthase: hemC (FCF25_07055).
(6) Hydroxymethylbilane <=> Uroporphyrinogen III. Hydroxymethylbilane <=> Uroporphyrinogen III + H2O (R03165, EC 4.2.1.75). Catalysed by uroporphyrinogen-III synthase: FCF25_07045.
(7) Uroporphyrinogen III <=> Coproporphyrinogen III. Reaction R03197. No gene is listed for this step.
(8) Coproporphyrinogen III <=> Protoporphyrinogen IX. Reaction R03220 or R06895. No gene is listed for this step.
(9) Protoporphyrinogen IX <=> Protoporphyrin. Protoporphyrinogen IX + 3 Quinone <=> Protoporphyrin + 3 Hydroquinone (R09489, EC 1.3.5.3). Catalysed by menaquinone-dependent protoporphyrinogen oxidase: FCF25_04235.
(10) Protoporphyrin <=> Heme. Reaction R00310. No gene is listed for this step.

Siroheme biosynthesis, glutamyl-tRNA => siroheme (module M00846, partly present):
(1) L-Glutamyl-tRNA(Glu) <=> (S)-4-Amino-5-oxopentanoate. Reaction R04109 (FCF25_03645), as in step 2 of module M00121.
(2) (S)-4-Amino-5-oxopentanoate <=> 5-Aminolevulinate. Reaction R02272 (FCF25_07070), as in step 3 of module M00121.
(3) 5-Aminolevulinate <=> Porphobilinogen. Reaction R00036 (hemB), as in step 4 of module M00121.
(4) Porphobilinogen <=> Hydroxymethylbilane. Reaction R00084 (hemC), as in step 5 of module M00121.
(5) Hydroxymethylbilane <=> Uroporphyrinogen III. Reaction R03165 (FCF25_07045), as in step 6 of module M00121.
(6) Uroporphyrinogen III <=> Precorrin 2. 2 S-Adenosyl-L-methionine + Uroporphyrinogen III <=> 2 S-Adenosyl-L-homocysteine + Precorrin 2 (R03194, EC 2.1.1.107). Catalysed by uroporphyrin-III C-methyltransferase: cobA (FCF25_07050).
(7) Precorrin 2 <=> Sirohydrochlorin. Precorrin 2 + NAD+ <=> Sirohydrochlorin + NADH + H+ (R03947, EC 1.3.1.76). Catalysed by precorrin-2 dehydrogenase: FCF25_03640.
(8) Sirohydrochlorin <=> Siroheme. Reaction R02864. No gene is listed for this step.

Menaquinone biosynthesis, chorismate (+ polyprenyl-PP) => menaquinol (module M00116, partly present):
(1) Chorismate <=> Isochorismate (R01717, EC 5.4.4.2). Catalysed by menaquinone-specific isochorismate synthase: FCF25_13545.
(2) Isochorismate <=> 2-Succinyl-5-enolpyruvyl-6-hydroxy-3-cyclohexene-1-carboxylate. Isochorismate + 2-Oxoglutarate <=> 2-Succinyl-5-enolpyruvyl-6-hydroxy-3-cyclohexene-1-carboxylate + CO2 (R08165, EC 2.2.1.9). Catalysed by 2-succinyl-5-enolpyruvyl-6-hydroxy-3-cyclohexene-1-carboxylate synthase: menD (FCF25_13555).
(3) 2-Succinyl-5-enolpyruvyl-6-hydroxy-3-cyclohexene-1-carboxylate <=> (1R,6R)-6-Hydroxy-2-succinylcyclohexa-2,4-diene-1-carboxylate. Reaction R08166. No gene is listed for this step.
(4) (1R,6R)-6-Hydroxy-2-succinylcyclohexa-2,4-diene-1-carboxylate <=> 2-Succinylbenzoate. 2-Succinylbenzoate + H2O <=> (1R,6R)-6-Hydroxy-2-succinylcyclohexa-2,4-diene-1-carboxylate (R04031, EC 4.2.1.113). Catalysed by o-succinylbenzoate synthase: FCF25_13575.
(5) 2-Succinylbenzoate <=> 2-Succinylbenzoyl-CoA. ATP + 2-Succinylbenzoate + CoA <=> AMP + Diphosphate + 2-Succinylbenzoyl-CoA (R04030, EC 6.2.1.26). Catalysed by o-succinylbenzoate---CoA ligase: menE (FCF25_14315).
(6) 2-Succinylbenzoyl-CoA <=> 1,4-Dihydroxy-2-naphthoyl-CoA. 2-Succinylbenzoyl-CoA <=> 1,4-Dihydroxy-2-naphthoyl-CoA + H2O (R07263, EC 4.1.3.36). Catalysed by naphthoate synthase: FCF25_13565.
(7) 1,4-Dihydroxy-2-naphthoyl-CoA <=> 1,4-Dihydroxy-2-naphthoate. Reaction R07262. No gene is listed for this step.
(8) 1,4-Dihydroxy-2-naphthoate + all-trans-Polyprenyl diphosphate <=> Demethylmenaquinol. all-trans-Polyprenyl diphosphate + 1,4-Dihydroxy-2-naphthoate <=> Demethylmenaquinol + Diphosphate + CO2 (R10757, EC 2.5.1.74). Catalysed by 1,4-dihydroxy-2-naphthoate polyprenyltransferase: FCF25_13570.
(9) Demethylmenaquinol <=> Menaquinol. Reaction R09736. No gene is listed for this step.

Shikimate pathway, phosphoenolpyruvate + erythrose-4P => chorismate (module M00022, partly present):
(1) Phosphoenolpyruvate + D-Erythrose 4-phosphate <=> 2-Dehydro-3-deoxy-D-arabino-heptonate 7-phosphate. Reaction R01826. No gene is listed for this step.
(2) 2-Dehydro-3-deoxy-D-arabino-heptonate 7-phosphate <=> 3-Dehydroquinate. Reaction R03083. No gene is listed for this step.
(3) 3-Dehydroquinate <=> 3-Dehydroshikimate. 3-Dehydroquinate <=> 3-Dehydroshikimate + H2O (R03084, EC 4.2.1.10). Catalysed by 3-dehydroquinate dehydratase I: FCF25_10450.
(4) 3-Dehydroshikimate <=> Shikimate. Shikimate + NADP+ <=> 3-Dehydroshikimate + NADPH + H+ (R02413, EC 1.1.1.25). Catalysed by shikimate dehydrogenase: FCF25_10930.
(5) Shikimate <=> Shikimate 3-phosphate. ATP + Shikimate <=> ADP + Shikimate 3-phosphate (R02412, EC 2.7.1.71). Catalysed by shikimate kinase: FCF25_14125.
(6) Shikimate 3-phosphate <=> 5-O-(1-Carboxyvinyl)-3-phosphoshikimate. Phosphoenolpyruvate + Shikimate 3-phosphate <=> Orthophosphate + 5-O-(1-Carboxyvinyl)-3-phosphoshikimate (R03460, EC 2.5.1.19). Catalysed by 3-phosphoshikimate 1-carboxyvinyltransferase: aroA (FCF25_13165).
(7) 5-O-(1-Carboxyvinyl)-3-phosphoshikimate <=> Chorismate. 5-O-(1-Carboxyvinyl)-3-phosphoshikimate <=> Chorismate + Orthophosphate (R01714, EC 4.2.3.5). Catalysed by chorismate synthase: aroC (FCF25_13155).

Ornithine-ammonia cycle (module M00978, partly present):
(1) Ammonia <=> L-Glutamine. ATP + L-Glutamate + Ammonia <=> ADP + Orthophosphate + L-Glutamine (R00253, EC 6.3.1.2). Catalysed by glutamine synthetase: glnA (FCF25_07810).
(2) L-Glutamine <=> Carbamoyl phosphate. 2 ATP + L-Glutamine + HCO3- + H2O <=> 2 ADP + Orthophosphate + L-Glutamate + Carbamoyl phosphate (R00575, EC 6.3.5.5). Catalysed by carbamoyl-phosphate synthase large subunit: carB (FCF25_03415); carbamoyl-phosphate synthase small subunit: carA (FCF25_03885).
(3) Carbamoyl phosphate <=> L-Citrulline. Carbamoyl phosphate + L-Ornithine <=> Orthophosphate + L-Citrulline (R01398, EC 2.1.3.3). Catalysed by ornithine carbamoyltransferase: argF (FCF25_06950).
(4) L-Citrulline <=> N-(L-Arginino)succinate. ATP + L-Citrulline + L-Aspartate <=> AMP + Diphosphate + N-(L-Arginino)succinate (R01954, EC 6.3.4.5). Catalysed by argininosuccinate synthase: FCF25_06910.
(5) N-(L-Arginino)succinate <=> L-Arginine. N-(L-Arginino)succinate <=> Fumarate + L-Arginine (R01086, EC 4.3.2.1). Catalysed by argininosuccinate lyase: argH (FCF25_06915).
(6) L-Arginine <=> CO2 + Ammonia. Reaction R13308. No gene is listed for this step.

Pantothenate biosynthesis, valine/L-aspartate => pantothenate (module M00119, partly present):
(1) L-Valine <=> 3-Methyl-2-oxobutanoic acid. Reaction R01214 (FCF25_08490, FCF25_10950), as in step 5 of module M00019.
(2) 3-Methyl-2-oxobutanoic acid <=> 2-Dehydropantoate. 5,10-Methylenetetrahydrofolate + 3-Methyl-2-oxobutanoic acid + H2O <=> Tetrahydrofolate + 2-Dehydropantoate (R01226, EC 2.1.2.11). Catalysed by 3-methyl-2-oxobutanoate hydroxymethyltransferase: panB (FCF25_05315).
(3) 2-Dehydropantoate <=> (R)-Pantoate. (R)-Pantoate + NADP+ <=> 2-Dehydropantoate + NADPH + H+ (R02472, EC 1.1.1.169). Catalysed by 2-dehydropantoate 2-reductase: FCF25_07005.
(4) New starting compound: L-Aspartate <=> beta-Alanine. L-Aspartate <=> beta-Alanine + CO2 (R00489, EC 4.1.1.11). Catalysed by tyrosine decarboxylase / aspartate 1-decarboxylase: mfnA (FCF25_10535).
(5) (R)-Pantoate + beta-Alanine <=> Pantothenate. Reaction R02473. No gene is listed for this step.

Phenylalanine biosynthesis, chorismate => phenylpyruvate => phenylalanine (module M00024, partly present):
(1) Chorismate <=> Prephenate (R01715, EC 5.4.99.5). Catalysed by chorismate mutase: FCF25_14120.
(2) Prephenate <=> Phenylpyruvate. Prephenate <=> Phenylpyruvate + H2O + CO2 (R01373, EC 4.2.1.51). Catalysed by prephenate dehydratase: pheA (FCF25_08190).
(3) Phenylpyruvate <=> L-Phenylalanine. L-Phenylalanine + 2-Oxoglutarate <=> Phenylpyruvate + L-Glutamate (R00694, EC 2.6.1.1, 2.6.1.9). Catalysed by aspartate aminotransferase: FCF25_00715, FCF25_10880, FCF25_12675, FCF25_14975; histidinol-phosphate aminotransferase: FCF25_13085.

Glyoxylate cycle (module M00012, partly present):
(1) Acetyl-CoA + Oxaloacetate <=> Citrate. Citrate + CoA <=> Acetyl-CoA + H2O + Oxaloacetate (R00351, EC 2.3.3.5). Catalysed by 2-methylcitrate synthase: FCF25_08385.
(2) Citrate <=> cis-Aconitate. Reaction R01325. No gene is listed for this step.
(3) cis-Aconitate <=> Isocitrate. Reaction R01900. No gene is listed for this step.
(4) Isocitrate <=> Glyoxylate. Isocitrate <=> Succinate + Glyoxylate (R00479, EC 4.1.3.1). Catalysed by isocitrate/methylisocitrate lyase: FCF25_01175.
(5) Acetyl-CoA + Glyoxylate => (S)-Malate. Reaction R00472 or R00473 then R10612. No gene is listed for this step.
(6) (S)-Malate <=> Oxaloacetate. (S)-Malate + NAD+ <=> Oxaloacetate + NADH + H+ (R00342, EC 1.1.1.37). Catalysed by malate dehydrogenase: FCF25_06645.

Heme biosynthesis, archaea, siroheme => heme (module M00847, partly present):
(1) Siroheme <=> 12,18-Didecarboxysiroheme. Siroheme <=> 12,18-Didecarboxysiroheme + 2 CO2 (R12000, EC 4.1.1.111). Catalysed by siroheme decarboxylase: FCF25_02595, FCF25_03635.
(2) 12,18-Didecarboxysiroheme <=> Fe-coproporphyrin III. Reaction R12001. No gene is listed for this step.
(3) Fe-coproporphyrin III <=> Heme. Fe-coproporphyrin III + 2 Hydrogen peroxide <=> Heme + 2 CO2 + 4 H2O (R11522, EC 1.3.98.5). Catalysed by hydrogen peroxide-dependent heme synthase: FCF25_01060.

Further reactions:
  trans,trans-Farnesyl diphosphate <=> Presqualene diphosphate. 2 trans,trans-Farnesyl diphosphate <=> Diphosphate + Presqualene diphosphate (R00702, EC 2.5.1.21). Catalysed by farnesyl-diphosphate farnesyltransferase: FCF25_13950.
  Presqualene diphosphate <=> Squalene. Presqualene diphosphate + NADPH + H+ <=> Diphosphate + Squalene + NADP+ (R02872, EC 2.5.1.21). Catalysed by farnesyl-diphosphate farnesyltransferase: FCF25_13950.
  3-Oxo-OPC8-CoA <=> OPC6-CoA. OPC6-CoA + Acetyl-CoA <=> CoA + 3-Oxo-OPC8-CoA (R07891, EC 2.3.1.16). Catalysed by acetyl-CoA acyltransferase: FCF25_00830.
  3-Oxo-OPC6-CoA <=> OPC4-CoA. OPC4-CoA + Acetyl-CoA <=> CoA + 3-Oxo-OPC6-CoA (R07895, EC 2.3.1.16). Catalysed by acetyl-CoA acyltransferase: FCF25_00830.
  3-Oxo-OPC4-CoA <=> (+)-7-Isojasmonic acid CoA. (+)-7-Isojasmonic acid CoA + Acetyl-CoA <=> CoA + 3-Oxo-OPC4-CoA (R07899, EC 2.3.1.16). Catalysed by acetyl-CoA acyltransferase: FCF25_00830.
  Geranylgeranyl diphosphate <=> Prephytoene diphosphate. 2 Geranylgeranyl diphosphate <=> Diphosphate + Prephytoene diphosphate (R02065, EC 2.5.1.32). Catalysed by 15-cis-phytoene synthase: FCF25_03135.
  Prephytoene diphosphate <=> 15-cis-Phytoene. Prephytoene diphosphate <=> Diphosphate + 15-cis-Phytoene (R04218, EC 2.5.1.32). Catalysed by 15-cis-phytoene synthase: FCF25_03135.
  2-Phosphoglycolate <=> Glycolate. 2-Phosphoglycolate + H2O <=> Glycolate + Orthophosphate (R01334, EC 3.1.3.18). Catalysed by phosphoglycolate phosphatase: FCF25_03660, FCF25_05325; phosphoglycolate phosphatase: FCF25_14585.
  Glyoxylate + L-Glutamate <=> 2-Oxoglutarate + Glycine. Glycine + 2-Oxoglutarate <=> Glyoxylate + L-Glutamate (R00372, EC 2.6.1.44). Catalysed by alanine-glyoxylate transaminase / serine-glyoxylate transaminase / serine-pyruvate transaminase: FCF25_00010.
  Glycine <=> L-Serine. 5,10-Methylenetetrahydrofolate + Glycine + H2O <=> Tetrahydrofolate + L-Serine (R00945, EC 2.1.2.1). Catalysed by glycine hydroxymethyltransferase: FCF25_05510.
  L-Serine + Glyoxylate <=> Hydroxypyruvate + Glycine (R00588, EC 2.6.1.45). Catalysed by alanine-glyoxylate transaminase / serine-glyoxylate transaminase / serine-pyruvate transaminase: FCF25_00010.
  Glycine <=> Ammonia. Glycine + Tetrahydrofolate + NAD+ <=> 5,10-Methylenetetrahydrofolate + Ammonia + CO2 + NADH + H+ (R01221, EC 1.4.1.27). Catalysed by glycine cleavage system P protein (glycine dehydrogenase) subunit 1: FCF25_04385; glycine cleavage system P protein (glycine dehydrogenase) subunit 2: FCF25_04390; dihydrolipoyl dehydrogenase: lpdA (FCF25_06375); glycine cleavage system T protein (aminomethyltransferase): gcvT (FCF25_04375), FCF25_08735; glycine cleavage system H protein: gcvH (FCF25_04380).
  D-Ribulose 5-phosphate <=> L-3,4-Dihydroxybutan-2-one 4-phosphate. D-Ribulose 5-phosphate <=> L-3,4-Dihydroxybutan-2-one 4-phosphate + Formate (R07281, EC 4.1.99.12). Catalysed by 3,4-dihydroxy 2-butanone 4-phosphate synthase: ribB (FCF25_08500).
  5-Amino-6-(1-D-ribitylamino)uracil + L-3,4-Dihydroxybutan-2-one 4-phosphate <=> 6,7-Dimethyl-8-(D-ribityl)lumazine. 5-Amino-6-(1-D-ribitylamino)uracil + L-3,4-Dihydroxybutan-2-one 4-phosphate <=> 6,7-Dimethyl-8-(D-ribityl)lumazine + 2 H2O + Orthophosphate (R04457, EC 2.5.1.78). Catalysed by 6,7-dimethyl-8-ribityllumazine synthase: FCF25_12670.
  6,7-Dimethyl-8-(D-ribityl)lumazine <=> Riboflavin. 2 6,7-Dimethyl-8-(D-ribityl)lumazine <=> Riboflavin + 5-Amino-6-(1-D-ribitylamino)uracil (R00066, EC 2.5.1.9). Catalysed by riboflavin synthase: FCF25_08645.
  FMN <=> FAD. ATP + FMN <=> Diphosphate + FAD (R00161, EC 2.7.7.2). Catalysed by FAD synthetase: FCF25_12490.
  D-Mannose 6-phosphate <=> D-Mannose 1-phosphate (R01818, EC 5.4.2.8). Catalysed by phosphomannomutase / phosphoglucomutase: glmM (FCF25_06385).
  D-Mannose 1-phosphate <=> GDP-mannose. GTP + D-Mannose 1-phosphate <=> Diphosphate + GDP-mannose (R00885, EC 2.7.7.13). Catalysed by mannose-1-phosphate guanylyltransferase: FCF25_07985.
  Indoleglycerol phosphate <=> Indole. Indoleglycerol phosphate <=> Indole + D-Glyceraldehyde 3-phosphate (R02340, EC 4.2.1.20). Catalysed by tryptophan synthase alpha chain: FCF25_10570; tryptophan synthase beta chain: trpB.
